Pathway: C5-Branched dibasic acid metabolism - Sphingopyxis macrogoltabida EY-1
KEGG pathway smag00660
Organism: Sphingopyxis macrogoltabida EY-1 (Prokaryotes > Bacteria > Alphaproteobacteria > Sphingopyxis)
The steps and any description are KEGG's general ones. This genome's genes are matched to them by orthology.
Class: Metabolism > Carbohydrate metabolism

[Isoleucine biosynthesis, pyruvate => 2-oxobutanoate (module M00535, partly present)]
Step 1: Pyruvate => (R)-2-Methylmalate. Reaction R07399. No gene is listed for this step.
Step 2: (R)-2-Methylmalate <=> 2-Methylmaleate. (R)-2-Methylmalate <=> 2-Methylmaleate + H2O (R03896, EC 4.2.1.35). Catalysed by 3-isopropylmalate/(R)-2-methylmalate dehydratase large subunit: AN936_12385, AN936_14075, AN936_16190; 3-isopropylmalate/(R)-2-methylmalate dehydratase small subunit: AN936_12380, AN936_14070, AN936_16195.
Step 3: 2-Methylmaleate <=> D-erythro-3-Methylmalate. 2-Methylmaleate + H2O <=> D-erythro-3-Methylmalate (R03898, EC 4.2.1.35). Catalysed by 3-isopropylmalate/(R)-2-methylmalate dehydratase large subunit: AN936_12385, AN936_14075, AN936_16190; 3-isopropylmalate/(R)-2-methylmalate dehydratase small subunit: AN936_12380, AN936_14070, AN936_16195.
Step 4: D-erythro-3-Methylmalate <=> 2-Oxobutanoate. 2-Oxobutanoate + CO2 + NADH + H+ <=> D-erythro-3-Methylmalate + NAD+ (R00994, EC 1.1.1.85). Catalysed by 3-isopropylmalate dehydrogenase: AN936_09110.

[Further reactions]
  Pyruvate => (S)-2-Acetolactate. (S)-2-Acetolactate + CO2 <=> 2 Pyruvate (R00226, EC 2.2.1.6). Catalysed by acetolactate synthase I/II/III large subunit: AN936_00660, AN936_11430, AN936_15145; acetolactate synthase I/III small subunit: AN936_11435.
  Itaconate <=> Itaconyl-CoA. ATP + Itaconate + CoA <=> ADP + Orthophosphate + Itaconyl-CoA (R02404, EC 6.2.1.5). Catalysed by succinyl-CoA synthetase alpha subunit: AN936_01335; succinyl-CoA synthetase beta subunit: sucC (AN936_16930).
